One subsystem of KBase model GCF_000299095.1, a genome-scale metabolic model of alpha proteobacterium HIMB5: 19 reactions and 20 genes.
The model file names no subsystems; reactions are grouped by the subsystem or pathway that their identifiers have in BiGG, VMH, KEGG or MetaCyc, so a group may be only a fragment of its pathway.

1. ATP:shikimate 3-phosphotransferase, EC 2.7.1.71
   ATP + Shikimate <-> ADP + H+ + 3-phosphoshikimate  (cytosol)
   Genes: HIMB5_RS06120

2. Phosphoenolpyruvate:3-phosphoshikimate 5-O-(1-carboxyvinyl)-transferase, EC 2.5.1.19
   Phosphoenolpyruvate + 3-phosphoshikimate <-> Phosphate + 5-O--1-Carboxyvinyl-3-phosphoshikimate  (cytosol)
   Genes: HIMB5_RS05730

3. 5-O-(1-Carboxyvinyl)-3-phosphoshikimate phosphate-lyase (chorismate-forming), EC 4.2.3.5
   5-O--1-Carboxyvinyl-3-phosphoshikimate -> Phosphate + Chorismate  (cytosol)
   Genes: HIMB5_RS05120

4. Chorismate pyruvate-lyase (amino-accepting), EC 4.1.3.27
   L-Glutamine + Chorismate -> Pyruvate + L-Glutamate + H+ + Anthranilate  (cytosol)
   Genes: HIMB5_RS02840 and HIMB5_RS02835

5. N-(5-Phospho-D-ribosyl)anthranilate:pyrophosphate phosphoribosyl-transferase, EC 2.4.2.18
   Anthranilate + PRPP -> PPi + H+ + N-5-phosphoribosyl-anthranilate  (cytosol)
   Genes: HIMB5_RS02830

6. N-(5-Phospho-beta-D-ribosyl)anthranilate ketol-isomerase, EC 5.3.1.24
   N-5-phosphoribosyl-anthranilate <-> 1-(2-carboxyphenylamino)-1-deoxyribulose 5-phosphate  (cytosol)
   Genes: HIMB5_RS05755

7. 1-(2-Carboxyphenylamino)-1-deoxy-D-ribulose-5-phosphate carboxy-lyase(cyclizing), EC 4.1.1.48
   H+ + 1-(2-carboxyphenylamino)-1-deoxyribulose 5-phosphate -> H2O + CO2 + Indoleglycerol phosphate  (cytosol)
   Genes: HIMB5_RS02825

8. (1S,2R)-1-C-(indol-3-yl)glycerol 3-phosphate D-glyceraldehyde-3-phosphate-lyase, EC 4.1.2.8, 4.2.1.20
   Indoleglycerol phosphate <-> Glyceraldehyde3-phosphate + indol  (cytosol)
   Genes: HIMB5_RS05765 and HIMB5_RS05760

9. L-serine hydro-lyase (adding indole; L-tryptophan-forming), EC 4.2.1.122, 4.2.1.20
   L-Serine + indol -> H2O + L-Tryptophan  (cytosol)
   Genes: HIMB5_RS05765 and HIMB5_RS05760

10. Chorismate pyruvatemutase, EC 5.4.99.5
   Chorismate -> Prephenate  (cytosol)
   Genes: HIMB5_RS03370

11. Prephenate:NAD+ oxidoreductase(decarboxylating), EC 1.3.1.12
   NAD + Prephenate -> NADH + CO2 + p-hydroxyphenylpyruvate  (cytosol)
   Genes: HIMB5_RS00210

12. Prephenate:NADP+ oxidoreductase(decarboxylating), EC 1.3.1.13
   NADP + Prephenate -> NADPH + CO2 + p-hydroxyphenylpyruvate  (cytosol)
   Genes: HIMB5_RS00210

13. prephenate hydro-lyase (decarboxylating; phenylpyruvate-forming), EC 4.2.1.51, 4.2.1.91
   H+ + Prephenate -> H2O + CO2 + Phenylpyruvate  (cytosol)
   Genes: HIMB5_RS05675 or HIMB5_RS03550

14. L-arogenate:2-oxoglutarate aminotransferase, EC 2.6.1.57, 2.6.1.78
   Oxaloacetate + Pretyrosine <-> L-Aspartate + Prephenate  (cytosol)
   Genes: HIMB5_RS00205

15. chorismate pyruvate-lyase (amino-accepting; anthranilate-forming), EC 4.1.3.27
   NH3 + Chorismate -> H2O + Pyruvate + H+ + Anthranilate  (cytosol)
   Genes: HIMB5_RS02835 and HIMB5_RS02840

16. Shikimate:NADP+ 3-oxidoreductase, EC 1.1.1.25, 1.1.1.282
   NADP + Shikimate <-> NADPH + H+ + 3-Dehydroshikimate  (cytosol)
   Genes: HIMB5_RS06715

17. Phosphoenolpyruvate:D-erythrose-4-phosphate C-(1-carboxyvinyl)transferase (phosphate hydrolysing, 2-carboxy-2-oxoethyl-forming), EC 2.5.1.54, 4.1.2.15
   H2O + Phosphoenolpyruvate + D-Erythrose4-phosphate -> Phosphate + DAHP  (cytosol)
   Genes: HIMB5_RS05485 and HIMB5_RS03965

18. 2-Dehydro-3-deoxy-D-arabino-heptonate 7-phosphate phosphate-lyase (cyclyzing), EC 4.2.3.4
   DAHP -> Phosphate + 5-Dehydroquinate  (cytosol)
   Genes: HIMB5_RS06125

19. 3-Dehydroquinate hydro-lyase, EC 4.2.1.10
   5-Dehydroquinate -> H2O + 3-Dehydroshikimate  (cytosol)
   Genes: HIMB5_RS01540

Subsystem: Phenylalanine, tyrosine and tryptophan biosynthesis